# Cardiolipin Biosynthesis CL(14:1(9Z)/14:1(11Z)/16:1(9Z)/18:1(9Z)) (SMP0009590, PW010448)

Organism: Saccharomyces cerevisiae
Category: Metabolite Pathway / Metabolic

## Summary
The biosynthesis of cardiolipin (CL) begins in the endoplasmic reticulum. Glycerone phosphate interacts with an NADPH resulting in the release of NADP and glycerol 3-phosphate. Glycerol 3-phosphate reacts with glycerol-3-phosphate O-acyltransferase resulting in the release of 1-acyl-sn-glycerol 3-phosphate (lysophosphatidic acid or LysoPA). The resulting compound reacts with an acyl-CoA via lysophosphatidate acyltransferase, resulting in the release of a phosphatidic acid (PA or 1,2-diacyl-sn-glycerol 3-phosphate). Phosphatidic acid is transported to the mitochondrial outer membrane. Once in, it gets transported into the mitochondrial inner membrane. The phosphatidic acid reacts with cytidine triphosphate through a phosphatidate cytidyltransferase resulting in the release of a CDP-diacylglycerol (CDP-DG). The resulting compound reacts with a glycerol 3-phosphate through a CDP-diacylglycerol-glycerol-3-phosphate 3-phosphatidyltransferase resulting in the release of cytidine monophosphate and phosphatidylglycerophosphate (PGP). PGP reacts with phosphatidylglycerophosphatase GEP4 resulting in the release of phosphatidylglycerol (PG). PG reacts with a CDP-DG through a cardiolipin synthase resulting in the release of CL and cytidine monophosphate. Cardiolipin remodelling begins with the removal of an acyl chain to form 1-monolysocardiolipin (1-MLCL) via the lipase Cld1p. This is followed by the enzyme Taz1p transferring an acyl chain from a phospholipid (e.g. phosphatidylcholine) to reform cardiolipin.

## Steps
1. Hydrogen Ion + Glycerone phosphate + NADPH => NADP + Glycerol 3-phosphate
2. (2E)-Hexadecenoyl-CoA + Glycerol 3-phosphate => Coenzyme A + 1-palmitoylglycerol 3-phosphate; catalyst: Glycerol-3-phosphate O-acyltransferase (GPT2, SCT1)
3. Palmityl-CoA + 1-palmitoylglycerol 3-phosphate => Coenzyme A + PA(14:1(9Z)/14:1(11Z)); catalyst: oleoyl-CoA: lysophosphatidate acyltransferase (LOA1, ALE1, TGL4, SLC1, TGL5)
4. Transport: PA(14:1(9Z)/14:1(11Z)) [Endoplasmic Reticulum] => PA(14:1(9Z)/14:1(11Z)) [Mitochondrial Outer Membrane]; transporter: ERMES COMPLEX (MMM1, MDM12, MDM10, MDM34)
5. Transport: PA(14:1(9Z)/14:1(11Z)) [Mitochondrial Outer Membrane] => PA(14:1(9Z)/14:1(11Z)) [Inner Membrane]; transporter: Ups1/Mdm35p heterodimer (UPS1, MDM35)
6. Cytidine triphosphate + Hydrogen Ion + PA(14:1(9Z)/14:1(11Z)) => CDP-DG(14:1(9Z)/14:1(11Z)) + Pyrophosphate; catalyst: Phosphatidate cytidylyltransferase (CDS1, TAM41); EC 2.7.7.41
7. CDP-DG(14:1(9Z)/14:1(11Z)) + Glycerol 3-phosphate => Cytidine monophosphate + PGP(16:0/16:0) + Hydrogen Ion; catalyst: CDP-diacylglycerol--glycerol-3-phosphate 3-phosphatidyltransferase (PGS1); EC 2.7.8.5
8. Water + PGP(16:0/16:0) => PG(16:0/16:0) + Phosphate; catalyst: Phosphatidylglycerophosphatase GEP4, mitochondrial (GEP4); EC 3.1.3.27
9. PG(16:0/16:0) + CDP-DG(16:1(9Z)/18:1(9Z)) => Cytidine monophosphate + Hydrogen Ion + CL(14:1(9Z)/14:1(11Z)/16:1(9Z)/18:1(9Z)); catalyst: Cardiolipin synthase (CMP-forming) (CRD1); EC 2.7.8.41
10. CL(14:1(9Z)/14:1(11Z)/16:1(9Z)/18:1(9Z)) => CL(14:1(9Z)/14:1(11Z)/16:1(9Z)/18:1(9Z)) (the change is not specified)
11. CL(14:1(9Z)/14:1(11Z)/16:1(9Z)/18:1(9Z)) => 1-MLCL(0:0/16:0/16:0/16:0); catalyst: lipase Cldp1 (CENPK1137D_3078)
12. 1-MLCL(0:0/16:0/16:0/16:0) => 2-MLCL(16:0/16:0/16:0/0:0)
13. 2-MLCL(16:0/16:0/16:0/0:0) => 2-MLCL(16:0/16:0/16:0/0:0) (the change is not specified)
14. 2-MLCL(16:0/16:0/16:0/0:0) => CL(14:1(9Z)/14:1(11Z)/16:1(9Z)/18:1(9Z)); catalyst: transacylase Taz1p (CENPK1137D_1833)

## Proteins
Glycerol-3-phosphate O-acyltransferase 2 (GPT2, P36148); Glycerol-3-phosphate O-acyltransferase 1 (SCT1, P32784); acyl-CoA:lyso-phospholipid acyltransferase (ALE1, Q08548); Probable 1-acyl-sn-glycerol-3-phosphate acyltransferase (SLC1, P33333); Lipase 4 (TGL4, P36165); Lysophosphatidic acid:oleoyl-CoA acyltransferase 1 (LOA1, Q06508); Lipase 5 (TGL5, Q12043); CDP-diacylglycerol--glycerol-3-phosphate 3-phosphatidyltransferase (PGS1, P25578); Phosphatidate cytidylyltransferase, mitochondrial (TAM41, P53230); Phosphatidylglycerophosphatase GEP4, mitochondrial (GEP4, P38812); Protein UPS1, mitochondrial (UPS1, Q05776); Mitochondrial distribution and morphology protein 34 (MDM34, P53083); Phosphatidate cytidylyltransferase (CDS1, P38221); Mitochondrial distribution and morphology protein 35 (MDM35, O60200); Maintenance of mitochondrial morphology protein 1 (MMM1, P41800); Mitochondrial distribution and morphology protein 10 (MDM10, P18409); Mitochondrial distribution and morphology protein 12 (MDM12, Q92328); Cardiolipin synthase (CMP-forming) (CRD1, Q07560); lipase Cldp1 (CENPK1137D_3078, N1P9W4); transacylase Taz1p (CENPK1137D_1833, N1NWI7)

## Metabolites
(2E)-Hexadecenoyl-CoA; 1-MLCL(0:0/16:0/16:0/16:0); 1-palmitoylglycerol 3-phosphate; 2-MLCL(16:0/16:0/16:0/0:0); CDP-DG(14:1(9Z)/14:1(11Z)); CDP-DG(16:1(9Z)/18:1(9Z)); CL(14:1(9Z)/14:1(11Z)/16:1(9Z)/18:1(9Z)); Coenzyme A; Cytidine monophosphate; Cytidine triphosphate; Glycerol 3-phosphate; Glycerone phosphate; Hydrogen Ion; NADP; NADPH; PA(14:1(9Z)/14:1(11Z)); PG(16:0/16:0); PGP(16:0/16:0); Palmityl-CoA; Phosphate; Pyrophosphate; Water

## References
PMID 8196651, PMID 7961476, PMID 15210723, PMID 7476212, PMID 8789261, PMID 9169874, PMID 11544256, PMID 8196765, PMID 24374639, PMID 7608137, PMID 1332308, PMID 8972579, PMID 8203164